A KEGG organism pathway
Organism: Monosiga brevicollis (Eukaryotes > Protists > other Opisthokonta > Choanoflagellates) (part 4 of 8)
Derived from the reference map by orthology, which does not show that the pathway is active here.

## Reaction sequence 56 (genes listed for only part of it)
(7) (GlcA)2 (GlcNAc)1 (S)2 <=> (GlcA)2 (GlcNAc)1 (S)1. Reaction R07817. No gene is listed for this step.
(8) (GlcA)2 (GlcNAc)1 (S)1 <=> (GlcA)1 (GlcNAc)1 (S)1. Reaction R07818. No gene is listed for this step.
(9) (GlcA)1 (GlcNAc)1 (S)1 <=> (GlcA)1 (GlcNAc)1. G09660 + H2O <=> G02632 + Sulfate (R07819, EC 3.1.6.14). Catalysed by N-acetylglucosamine-6-sulfatase: MONBRDRAFT_24514, MONBRDRAFT_29207, MONBRDRAFT_29950, MONBRDRAFT_849.

## Reaction sequence 57 (genes listed for only part of it)
(1) UDP <=> dUDP. Reaction R02018 (MONBRDRAFT_37398, MONBRDRAFT_15279), as in step 7 of reaction sequence 6.
(2) dUDP <=> dUTP. Reaction R02331 (MONBRDRAFT_15435, MONBRDRAFT_19073), as in step 8 of reaction sequence 6.
(3) dUTP <=> dUMP. dUTP + H2O <=> dUMP + Diphosphate (R02100, EC 3.6.1.23). Catalysed by dUTP diphosphatase: MONBRDRAFT_21377.
(4) dUMP <=> dTMP. Reaction R02101 or R06613. No gene is listed for this step.
(5) dTMP <=> dTDP. ATP + dTMP <=> ADP + dTDP (R02094, EC 2.7.4.9). Catalysed by dTMP kinase: MONBRDRAFT_13883.
(6) dTDP <=> dTTP. ATP + dTDP <=> ADP + dTTP (R02093, EC 2.7.4.6). Catalysed by nucleoside-diphosphate kinase: MONBRDRAFT_15435, MONBRDRAFT_19073.

## Reaction sequence 58 (genes listed for only part of it)
(1) Pantothenate <=> D-4'-Phosphopantothenate. ATP + Pantothenate <=> ADP + D-4'-Phosphopantothenate (R03018, EC 2.7.1.33). Catalysed by type II pantothenate kinase: MONBRDRAFT_32584.
(2) D-4'-Phosphopantothenate <=> (R)-4'-Phosphopantothenoyl-L-cysteine. ATP + D-4'-Phosphopantothenate + L-Cysteine <=> AMP + Diphosphate + (R)-4'-Phosphopantothenoyl-L-cysteine (R04230, EC 6.3.2.51). Catalysed by phosphopantothenate---cysteine ligase (ATP): MONBRDRAFT_30065.
(3) (R)-4'-Phosphopantothenoyl-L-cysteine <=> Pantetheine 4'-phosphate. (R)-4'-Phosphopantothenoyl-L-cysteine <=> Pantetheine 4'-phosphate + CO2 (R03269, EC 4.1.1.36). Catalysed by phosphopantothenoylcysteine decarboxylase: MONBRDRAFT_29896.
(4) Pantetheine 4'-phosphate <=> Dephospho-CoA. Reaction R03035. No gene is listed for this step.
(5) Dephospho-CoA <=> CoA. ATP + Dephospho-CoA <=> ADP + CoA (R00130, EC 2.7.1.24). Catalysed by dephospho-CoA kinase: MONBRDRAFT_15103.

## Reaction sequence 59
(1) Sulfate <=> Adenylyl sulfate. ATP + Sulfate <=> Diphosphate + Adenylyl sulfate (R00529, EC 2.7.7.4). Catalysed by 3'-phosphoadenosine 5'-phosphosulfate synthase: MONBRDRAFT_20656.
(2) Adenylyl sulfate <=> 3'-Phosphoadenylyl sulfate. ATP + Adenylyl sulfate <=> ADP + 3'-Phosphoadenylyl sulfate (R00509, EC 2.7.1.25). Catalysed by 3'-phosphoadenosine 5'-phosphosulfate synthase: MONBRDRAFT_20656.
(3) 3'-Phosphoadenylyl sulfate <=> Sulfite. Thioredoxin + 3'-Phosphoadenylyl sulfate <=> Thioredoxin disulfide + Sulfite + Adenosine 3',5'-bisphosphate (R02021, EC 1.8.4.8). Catalysed by phosphoadenosine phosphosulfate reductase: MONBRDRAFT_2558.
(4) Sulfite <=> Hydrogen sulfide. Hydrogen sulfide + 3 NADP+ + 3 H2O <=> Sulfite + 3 NADPH + 3 H+ (R00858, EC 1.8.1.2). Catalysed by sulfite reductase (NADPH) flavoprotein alpha-component: MONBRDRAFT_31219; sulfite reductase (NADPH) hemoprotein beta-component: MONBRDRAFT_32277.

## Reaction sequence 60 (genes listed for only part of it)
(1) (Glc)3 (GlcNAc)2 (Man)9 (Asn)1 <=> (Glc)2 (GlcNAc)2 (Man)9 (Asn)1. Reaction R05979. No gene is listed for this step.
(2) (Glc)2 (GlcNAc)2 (Man)9 (Asn)1 <=> (Glc)1 (GlcNAc)2 (Man)9 (Asn)1. H2O + G00171 <=> D-Glucose + G00010 (R05980, EC 3.2.1.207). Catalysed by mannosyl-oligosaccharide alpha-1,3-glucosidase: MONBRDRAFT_33007.
(3) (Glc)1 (GlcNAc)2 (Man)9 (Asn)1 <=> (GlcNAc)2 (Man)9 (Asn)1. H2O + G00010 <=> D-Glucose + G00011 (R05981, EC 3.2.1.207). Catalysed by mannosyl-oligosaccharide alpha-1,3-glucosidase: MONBRDRAFT_33007.
(4) (GlcNAc)2 (Man)9 (Asn)1 <=> (GlcNAc)2 (Man)8 (Asn)1. H2O + G00011 <=> D-Mannose + G10694 (R06722, EC 3.2.1.209). Catalysed by endoplasmic reticulum Man9GlcNAc2 1,2-alpha-mannosidase: MONBRDRAFT_13888.
(5) (GlcNAc)2 (Man)8 (Asn)1 <=> (GlcNAc)2 (Man)5 (Asn)1. G10694 + 3 H2O <=> G00012 + 3 D-Mannose (R12479, EC 3.2.1.113). Catalysed by mannosyl-oligosaccharide alpha-1,2-mannosidase: MONBRDRAFT_16647.

## Reaction sequence 61 (genes listed for only part of it)
(1) Keratan sulfate <=> (Gal)2 (GlcNAc)2 (S)3. Reaction R07805. No gene is listed for this step.
(2) (Gal)2 (GlcNAc)2 (S)3 <=> (Gal)2 (GlcNAc)2 (S)2. Reaction R07806. No gene is listed for this step.
(3) (Gal)2 (GlcNAc)2 (S)2 <=> (Gal)1 (GlcNAc)2 (S)2. G01977 + H2O <=> G13073 + D-Galactose (R07807, EC 3.2.1.23). Catalysed by beta-galactosidase: MONBRDRAFT_22533.
(4) (Gal)1 (GlcNAc)2 (S)2 <=> (Gal)1 (GlcNAc)2 (S)1. G13073 + H2O <=> G13074 + Sulfate (R07808, EC 3.1.6.14). Catalysed by N-acetylglucosamine-6-sulfatase: MONBRDRAFT_24514, MONBRDRAFT_29207, MONBRDRAFT_29950, MONBRDRAFT_849.
(5) (Gal)1 (GlcNAc)2 (S)1 <=> (Gal)1 (GlcNAc)1 (S)1. G13074 + H2O <=> G01391 + N-Acetyl-D-glucosamine (R07809, EC 3.2.1.52). Catalysed by hexosaminidase: MONBRDRAFT_12187, MONBRDRAFT_15452, MONBRDRAFT_18960, MONBRDRAFT_21466, MONBRDRAFT_25125, MONBRDRAFT_38414.
* Alternative to steps 4-5: (Gal)1 (GlcNAc)2 (S)2 <=> (Gal)1 (GlcNAc)1 (S)1. G13073 + H2O <=> G01391 + N-Acetyl-D-glucosamine 6-sulfate (R07810, EC 3.2.1.52). Catalysed by hexosaminidase: MONBRDRAFT_12187, MONBRDRAFT_15452, MONBRDRAFT_18960, MONBRDRAFT_21466, MONBRDRAFT_25125, MONBRDRAFT_38414.

## Reaction sequence 62 (genes listed for only part of it)
(1) GTP <=> (8S)-3',8-Cyclo-7,8-dihydroguanosine 5'-triphosphate. GTP + S-Adenosyl-L-methionine + Reduced acceptor <=> (8S)-3',8-Cyclo-7,8-dihydroguanosine 5'-triphosphate + 5'-Deoxyadenosine + L-Methionine + Acceptor (R09394, EC 4.1.99.22). Catalysed by GTP 3',8-cyclase: MONBRDRAFT_18013.
(2) (8S)-3',8-Cyclo-7,8-dihydroguanosine 5'-triphosphate <=> Precursor Z. Reaction R11372. No gene is listed for this step.
(3) Precursor Z <=> Molybdopterin. Precursor Z + 2 Thiocarboxy-[sulfur-carrier protein] <=> Molybdopterin + 2 Sulfur-carrier protein (R09395, EC 2.8.1.12). Catalysed by molybdopterin synthase catalytic subunit: MONBRDRAFT_14411.
(4) Molybdopterin <=> Adenylated molybdopterin. ATP + Molybdopterin <=> Diphosphate + Adenylated molybdopterin (R09726, EC 2.7.7.75). Catalysed by gephyrin: MONBRDRAFT_29540.
(5) Adenylated molybdopterin <=> Molybdoenzyme molybdenum cofactor. Adenylated molybdopterin + Molybdate <=> Molybdoenzyme molybdenum cofactor + AMP + H2O (R09735, EC 2.10.1.1). Catalysed by gephyrin: MONBRDRAFT_29540.

## Reaction sequence 63 (genes listed for only part of it)
(1) GMP <=> Guanosine. GMP + H2O <=> Guanosine + Orthophosphate (R01227, EC 3.1.3.5). Catalysed by 5'-nucleotidase: MONBRDRAFT_27202.
(2) Guanosine <=> Guanine. Guanosine + Orthophosphate <=> Guanine + alpha-D-Ribose 1-phosphate (R02147, EC 2.4.2.1). Catalysed by purine-nucleoside phosphorylase: MONBRDRAFT_14617.
(3) Guanine <=> Xanthine. Reaction R01676. No gene is listed for this step.
(4) Xanthine <=> Urate. Reaction R02103 (MONBRDRAFT_16701), as in step 7 of reaction sequence 9. Alternatively: Reaction R02107 (MONBRDRAFT_16701), as in step 7 of reaction sequence 9.

## Reaction sequence 64 (genes listed for only part of it)
(1) Ammonia <=> L-Glutamine. ATP + L-Glutamate + Ammonia <=> ADP + Orthophosphate + L-Glutamine (R00253, EC 6.3.1.2). Catalysed by glutamine synthetase: MONBRDRAFT_32625.
(2) L-Glutamine <=> Carbamoyl phosphate. Reaction R00575 (MONBRDRAFT_37518), as in step 1 of reaction sequence 48.
(3) Carbamoyl phosphate <=> L-Citrulline. Reaction R01398. No gene is listed for this step.
(4) L-Citrulline <=> N-(L-Arginino)succinate. ATP + L-Citrulline + L-Aspartate <=> AMP + Diphosphate + N-(L-Arginino)succinate (R01954, EC 6.3.4.5). Catalysed by argininosuccinate synthase: MONBRDRAFT_11193.
(5) N-(L-Arginino)succinate <=> L-Arginine. N-(L-Arginino)succinate <=> Fumarate + L-Arginine (R01086, EC 4.3.2.1). Catalysed by argininosuccinate lyase: MONBRDRAFT_11183.
(6) L-Arginine <=> CO2 + Ammonia. Reaction R13308. No gene is listed for this step.

## Reaction sequence 65 (genes listed for only part of it)
(1) IMP <=> N6-(1,2-Dicarboxyethyl)-AMP. GTP + IMP + L-Aspartate <=> GDP + Orthophosphate + N6-(1,2-Dicarboxyethyl)-AMP (R01135, EC 6.3.4.4). Catalysed by adenylosuccinate synthase: MONBRDRAFT_20027.
(2) N6-(1,2-Dicarboxyethyl)-AMP <=> AMP. Reaction R01083. No gene is listed for this step.
(3) AMP => ADP. ATP + AMP <=> 2 ADP (R00127, EC 2.7.4.3). Catalysed by adenylate kinase: MONBRDRAFT_30971, MONBRDRAFT_32804, MONBRDRAFT_34135; adenylate kinase: MONBRDRAFT_38741. Alternatively: Nucleoside triphosphate + AMP <=> NDP + ADP (R00333, EC 2.7.4.10). Catalysed by nucleoside-triphosphate--adenylate kinase: MONBRDRAFT_21342.
(4) ADP <=> ATP. ATP + NDP <=> ADP + Nucleoside triphosphate (R00331, EC 2.7.4.6). Catalysed by nucleoside-diphosphate kinase: MONBRDRAFT_15435, MONBRDRAFT_19073.

## Reaction sequence 66 (genes listed for only part of it)
(1) Palmitoyl-CoA <=> 3-Dehydrosphinganine. Palmitoyl-CoA + L-Serine <=> 3-Dehydrosphinganine + CoA + CO2 (R01281, EC 2.3.1.50). Catalysed by serine palmitoyltransferase: MONBRDRAFT_20161, MONBRDRAFT_34401.
(2) 3-Dehydrosphinganine <=> Sphinganine. Reaction R02978. No gene is listed for this step.
(3) Sphinganine <=> Dihydroceramide. Reaction R06517. No gene is listed for this step.
(4) Dihydroceramide <=> N-Acylsphingosine. Dihydroceramide + 2 Ferrocytochrome b5 + Oxygen + 2 H+ <=> N-Acylsphingosine + 2 Ferricytochrome b5 + 2 H2O (R06519, EC 1.14.19.17). Catalysed by sphingolipid 4-desaturase/C4-monooxygenase: MONBRDRAFT_38045.
(5) N-Acylsphingosine <=> Sphingosine. N-Acylsphingosine + H2O <=> Fatty acid + Sphingosine (R01494, EC 3.5.1.23). Catalysed by acid ceramidase: MONBRDRAFT_10877.

## Reaction sequence 67 (genes listed for only part of it)
(1) Glycine + Lipoylprotein <=> [Protein]-S8-aminomethyldihydrolipoyllysine + CO2 (R03425, EC 1.4.4.2). Catalysed by glycine cleavage system P protein (glycine dehydrogenase): MONBRDRAFT_38751.
(2) [Protein]-S8-aminomethyldihydrolipoyllysine + Tetrahydrofolate <=> Dihydrolipoylprotein + 5,10-Methylenetetrahydrofolate + Ammonia. Reaction R04125. No gene is listed for this step.
(3) Dihydrolipoylprotein <=> Lipoylprotein. Dihydrolipoylprotein + NAD+ <=> Lipoylprotein + NADH + H+ (R03815, EC 1.8.1.4). Catalysed by dihydrolipoyl dehydrogenase: MONBRDRAFT_38992.
(4) From the substrate of step 2: Glycine + Tetrahydrofolate <=> Ammonia + 5,10-Methylenetetrahydrofolate. Glycine + Tetrahydrofolate + NAD+ <=> 5,10-Methylenetetrahydrofolate + Ammonia + CO2 + NADH + H+ (R01221, EC 1.4.1.27). Catalysed by glycine cleavage system P protein (glycine dehydrogenase): MONBRDRAFT_38751; dihydrolipoyl dehydrogenase: MONBRDRAFT_38992; glycine cleavage system H protein: MONBRDRAFT_38480.

## Reaction sequence 68 (genes listed for only part of it)
(1) D-Galactose <=> alpha-D-Galactose (R10619, EC 5.1.3.3). Catalysed by aldose 1-epimerase: MONBRDRAFT_8499.
(2) alpha-D-Galactose <=> alpha-D-Galactose 1-phosphate. Reaction R01092. No gene is listed for this step.
(3) alpha-D-Galactose 1-phosphate + UDP-glucose <=> UDP-alpha-D-galactose + D-Glucose 1-phosphate. UDP-glucose + alpha-D-Galactose 1-phosphate <=> D-Glucose 1-phosphate + UDP-alpha-D-galactose (R00955, EC 2.7.7.12). Catalysed by UDPglucose--hexose-1-phosphate uridylyltransferase: MONBRDRAFT_14373.
(4) UDP-alpha-D-galactose <=> UDP-glucose. UDP-glucose <=> UDP-alpha-D-galactose (R00291, EC 5.1.3.2). Catalysed by UDP-glucose 4-epimerase: MONBRDRAFT_18222.

## Reaction sequence 69 (genes listed for only part of it)
(1) Dermatan sulfate <=> (GalNAc)2 (GlcA)1 (LIdoA)1 (S)3. Reaction R07820. No gene is listed for this step.
(2) (GalNAc)2 (GlcA)1 (LIdoA)1 (S)3 <=> (GalNAc)2 (GlcA)1 (LIdoA)1 (S)2. G13041 + H2O <=> G13042 + Sulfate (R07821, EC 3.1.6.13). Catalysed by iduronate 2-sulfatase: MONBRDRAFT_22994, MONBRDRAFT_25248, MONBRDRAFT_27026, MONBRDRAFT_27633, MONBRDRAFT_28811, MONBRDRAFT_30487, MONBRDRAFT_32660.
(3) (GalNAc)2 (GlcA)1 (LIdoA)1 (S)2 <=> (GalNAc)2 (GlcA)1 (S)2. G13042 + H2O <=> G12336 + L-Iduronic acid (R07822, EC 3.2.1.76). Catalysed by L-iduronidase: MONBRDRAFT_23268.
(4) (GalNAc)2 (GlcA)1 (S)2 <=> (GalNAc)2 (GlcA)1 (S)1. G12336 + H2O <=> G13043 + Sulfate (R07823, EC 3.1.6.12). Catalysed by arylsulfatase B: MONBRDRAFT_13917, MONBRDRAFT_16015, ASB (MONBRDRAFT_16099), MONBRDRAFT_2548, MONBRDRAFT_28433, MONBRDRAFT_32685, MONBRDRAFT_891.
(5) (GalNAc)2 (GlcA)1 (S)1 <=> DWA-2. Reaction R07824. No gene is listed for this step.

## Reaction sequence 70 (genes listed for only part of it)
(1) L-Threonine <=> 2-Oxobutanoate. L-Threonine <=> 2-Oxobutanoate + Ammonia (R00996, EC 4.3.1.19). Catalysed by threonine dehydratase: MONBRDRAFT_16023.
(2) 2-Oxobutanoate <=> (S)-2-Aceto-2-hydroxybutanoate. Reaction R08648. No gene is listed for this step.
(3) (S)-2-Aceto-2-hydroxybutanoate => (R)-3-Hydroxy-3-methyl-2-oxopentanoate. Reaction R05069. No gene is listed for this step.
(4) (R)-3-Hydroxy-3-methyl-2-oxopentanoate => (R)-2,3-Dihydroxy-3-methylpentanoate. Reaction R05068. No gene is listed for this step.
(5) (R)-2,3-Dihydroxy-3-methylpentanoate <=> (S)-3-Methyl-2-oxopentanoic acid. (R)-2,3-Dihydroxy-3-methylpentanoate <=> (S)-3-Methyl-2-oxopentanoic acid + H2O (R05070, EC 4.2.1.9). Catalysed by dihydroxy-acid dehydratase: MONBRDRAFT_32689.
(6) (S)-3-Methyl-2-oxopentanoic acid <=> L-Isoleucine. L-Isoleucine + 2-Oxoglutarate <=> (S)-3-Methyl-2-oxopentanoic acid + L-Glutamate (R02199, EC 2.6.1.42). Catalysed by branched-chain amino acid aminotransferase: MONBRDRAFT_37018.

## Reaction sequence 71 (genes listed for only part of it)
(1) Acetyl-CoA <=> Malonyl-CoA. ATP + Acetyl-CoA + HCO3- <=> ADP + Orthophosphate + Malonyl-CoA (R00742, EC 6.4.1.2). Catalysed by acetyl-CoA carboxylase / biotin carboxylase 1: MONBRDRAFT_10823.
(2) Malonyl-CoA <=> Malonyl-[acyl-carrier protein]. Malonyl-CoA + Acyl-carrier protein <=> CoA + Malonyl-[acyl-carrier protein] (R01626, EC 2.3.1.39). Catalysed by [acyl-carrier-protein] S-malonyltransferase: MONBRDRAFT_35464.
(3) From the substrate of step 1: Acetyl-CoA <=> Acetyl-[acyl-carrier protein]. Reaction R01624. No gene is listed for this step.
(4) Acetyl-[acyl-carrier protein] + Malonyl-[acyl-carrier protein] <=> Acetoacetyl-[acp]. Acetyl-[acyl-carrier protein] + Malonyl-[acyl-carrier protein] <=> Acetoacetyl-[acp] + CO2 + Acyl-carrier protein (R04355, EC 2.3.1.179). Catalysed by 3-oxoacyl-[acyl-carrier-protein] synthase II: MONBRDRAFT_34033.

## Reaction sequence 72 (genes listed for only part of it)
(1) Putrescine <=> N-Acetylputrescine. Reaction R01156. No gene is listed for this step.
(2) N-Acetylputrescine <=> N4-Acetylaminobutanal. N-Acetylputrescine + H2O + Oxygen <=> N4-Acetylaminobutanal + Ammonia + Hydrogen peroxide (R04025, EC 1.4.3.4). Catalysed by monoamine oxidase: MONBRDRAFT_23499.
(3) N4-Acetylaminobutanal <=> 4-Acetamidobutanoate. N4-Acetylaminobutanal + NAD+ + H2O <=> 4-Acetamidobutanoate + NADH + H+ (R05050, EC 1.2.1.3). Catalysed by aldehyde dehydrogenase (NAD+): MONBRDRAFT_27372; aldehyde dehydrogenase family 7 member A1: MONBRDRAFT_37970.
(4) 4-Acetamidobutanoate <=> 4-Aminobutanoate. Reaction R01987. No gene is listed for this step.

## Reaction sequence 73 (genes listed for only part of it)
(1) (Gal)2 (GlcA)1 (Xyl)1 (Ser)1 <=> (Gal)2 (GalNAc)1 (GlcA)1 (Xyl)1 (Ser)1. Reaction R05929. No gene is listed for this step.
(2) (Gal)2 (GalNAc)1 (GlcA)1 (Xyl)1 (Ser)1 <=> (Gal)2 (GalNAc)1 (GlcA)2 (Xyl)1 (Ser)1. UDP-D-glucuronate + G00158 <=> UDP + G00159 (R05931, EC 2.4.1.226). Catalysed by chondroitin sulfate synthase: MONBRDRAFT_33360.
(3) (Gal)2 (GalNAc)1 (GlcA)2 (Xyl)1 (Ser)1 <=> (Gal)2 (GalNAc)2 (GlcA)2 (Xyl)1 (Ser)1. UDP-N-acetyl-D-galactosamine + G00159 <=> UDP + G00160 (R05932, EC 2.4.1.175). Catalysed by chondroitin sulfate synthase: MONBRDRAFT_33360.

## Reaction sequence 74 (genes listed for only part of it)
(1) Ethanolamine <=> Ethanolamine phosphate. ATP + Ethanolamine <=> ADP + Ethanolamine phosphate (R01468, EC 2.7.1.82). Catalysed by ethanolamine kinase: MONBRDRAFT_34561.
(2) Ethanolamine phosphate <=> CDP-ethanolamine. CTP + Ethanolamine phosphate <=> Diphosphate + CDP-ethanolamine (R02038, EC 2.7.7.14). Catalysed by ethanolamine-phosphate cytidylyltransferase: MONBRDRAFT_20281.
(3) CDP-ethanolamine <=> Phosphatidylethanolamine. Reaction R02057. No gene is listed for this step.

## Reaction sequence 75 (genes listed for only part of it)
(1) Octanoyl-[acp] <=> [Lipoyl-carrier protein E2]-N6-octanoyl-L-lysine. Reaction R12427. No gene is listed for this step.
(2) [Lipoyl-carrier protein E2]-N6-octanoyl-L-lysine <=> Enzyme N6-(dihydrolipoyl)lysine. [Lipoyl-carrier protein E2]-N6-octanoyl-L-lysine + [Fe-S] cluster scaffold protein carrying a [4Fe-4S]2+ cluster + 2 S-Adenosyl-L-methionine + 2 Reduced [2Fe-2S] ferredoxin + 8 H+ <=> Enzyme N6-(dihydrolipoyl)lysine + [Fe-S] cluster scaffold protein + 2 Hydrogen sulfide + 4 Fe2+ + 2 L-Methionine + 2 5'-Deoxyadenosine + 2 Oxidized [2Fe-2S] ferredoxin (R12423, EC 2.8.1.8). Catalysed by lipoyl synthase: MONBRDRAFT_34270.
(3) From the substrate of step 1: Octanoyl-[acp] <=> [Glycine cleavage system H]-N6-octanoyl-L-lysine. Reaction R12428. No gene is listed for this step.
(4) [Glycine cleavage system H]-N6-octanoyl-L-lysine <=> Dihydrolipoylprotein. [Glycine cleavage system H]-N6-octanoyl-L-lysine + [Fe-S] cluster scaffold protein carrying a [4Fe-4S]2+ cluster + 2 S-Adenosyl-L-methionine + 2 Reduced [2Fe-2S] ferredoxin + 8 H+ <=> Dihydrolipoylprotein + [Fe-S] cluster scaffold protein + 2 Hydrogen sulfide + 4 Fe2+ + 2 L-Methionine + 2 5'-Deoxyadenosine + 2 Oxidized [2Fe-2S] ferredoxin (R12424, EC 2.8.1.8). Catalysed by lipoyl synthase: MONBRDRAFT_34270.

## Reaction sequence 76 (genes listed for only part of it)
(1) myo-Inositol <=> D-Glucuronate. myo-Inositol + Oxygen <=> D-Glucuronate + H2O (R01184, EC 1.13.99.1). Catalysed by inositol oxygenase: MONBRDRAFT_21355.
(2) D-Glucuronate <=> D-Glucuronate 1-phosphate. ATP + D-Glucuronate <=> ADP + D-Glucuronate 1-phosphate (R01476, EC 2.7.1.43). Catalysed by glucuronokinase: MONBRDRAFT_14509.
(3) D-Glucuronate 1-phosphate <=> UDP-glucuronate. Reaction R01381. No gene is listed for this step.

## Further reactions
* (3R)-3-Hydroxybutanoyl-[acyl-carrier protein] <=> But-2-enoyl-[acyl-carrier protein]. (3R)-3-Hydroxybutanoyl-[acyl-carrier protein] <=> But-2-enoyl-[acyl-carrier protein] + H2O (R04428, EC 4.2.1.-). Catalysed by 3-hydroxyacyl-thioester dehydratase, animal type: MONBRDRAFT_36649.
* But-2-enoyl-[acyl-carrier protein] <=> Butyryl-[acp]. Butyryl-[acp] + NADP+ <=> But-2-enoyl-[acyl-carrier protein] + NADPH + H+ (R04430, EC 1.3.1.-). Catalysed by mitochondrial enoyl-[acyl-carrier protein] reductase / trans-2-enoyl-CoA reductase: MONBRDRAFT_1704.
* Butyryl-[acp] + Malonyl-[acyl-carrier protein] <=> 3-Oxohexanoyl-[acp]. Butyryl-[acp] + Malonyl-[acyl-carrier protein] <=> 3-Oxohexanoyl-[acp] + CO2 + Acyl-carrier protein (R04952, EC 2.3.1.179). Catalysed by 3-oxoacyl-[acyl-carrier-protein] synthase II: MONBRDRAFT_34033.
* (3R)-3-Hydroxyhexanoyl-[acyl-carrier protein] <=> trans-Hex-2-enoyl-[acp]. (3R)-3-Hydroxyhexanoyl-[acyl-carrier protein] <=> trans-Hex-2-enoyl-[acp] + H2O (R04954, EC 4.2.1.-). Catalysed by 3-hydroxyacyl-thioester dehydratase, animal type: MONBRDRAFT_36649.
* trans-Hex-2-enoyl-[acp] <=> Hexanoyl-[acp]. Hexanoyl-[acp] + NADP+ <=> trans-Hex-2-enoyl-[acp] + NADPH + H+ (R04956, EC 1.3.1.-). Catalysed by mitochondrial enoyl-[acyl-carrier protein] reductase / trans-2-enoyl-CoA reductase: MONBRDRAFT_1704.
* Hexanoyl-[acp] + Malonyl-[acyl-carrier protein] <=> 3-Oxooctanoyl-[acp]. Hexanoyl-[acp] + Malonyl-[acyl-carrier protein] <=> 3-Oxooctanoyl-[acp] + CO2 + Acyl-carrier protein (R04957, EC 2.3.1.179). Catalysed by 3-oxoacyl-[acyl-carrier-protein] synthase II: MONBRDRAFT_34033.
* (3R)-3-Hydroxyoctanoyl-[acyl-carrier protein] <=> trans-Oct-2-enoyl-[acp]. (3R)-3-Hydroxyoctanoyl-[acyl-carrier protein] <=> trans-Oct-2-enoyl-[acp] + H2O (R04537, EC 4.2.1.-). Catalysed by 3-hydroxyacyl-thioester dehydratase, animal type: MONBRDRAFT_36649.
* trans-Oct-2-enoyl-[acp] <=> Octanoyl-[acp]. Octanoyl-[acp] + NADP+ <=> trans-Oct-2-enoyl-[acp] + NADPH + H+ (R04959, EC 1.3.1.-). Catalysed by mitochondrial enoyl-[acyl-carrier protein] reductase / trans-2-enoyl-CoA reductase: MONBRDRAFT_1704.
* Octanoyl-[acp] + Malonyl-[acyl-carrier protein] <=> 3-Oxodecanoyl-[acp]. Octanoyl-[acp] + Malonyl-[acyl-carrier protein] <=> 3-Oxodecanoyl-[acp] + CO2 + Acyl-carrier protein (R04960, EC 2.3.1.179). Catalysed by 3-oxoacyl-[acyl-carrier-protein] synthase II: MONBRDRAFT_34033.
* (3R)-3-Hydroxydecanoyl-[acyl-carrier protein] <=> trans-Dec-2-enoyl-[acp]. (3R)-3-Hydroxydecanoyl-[acyl-carrier protein] <=> trans-Dec-2-enoyl-[acp] + H2O (R04535, EC 4.2.1.-). Catalysed by 3-hydroxyacyl-thioester dehydratase, animal type: MONBRDRAFT_36649.
* trans-Dec-2-enoyl-[acp] <=> Decanoyl-[acp]. Decanoyl-[acp] + NADP+ <=> trans-Dec-2-enoyl-[acp] + NADPH + H+ (R04962, EC 1.3.1.-). Catalysed by mitochondrial enoyl-[acyl-carrier protein] reductase / trans-2-enoyl-CoA reductase: MONBRDRAFT_1704.
* Decanoyl-[acp] + Malonyl-[acyl-carrier protein] <=> 3-Oxododecanoyl-[acp]. Decanoyl-[acp] + Malonyl-[acyl-carrier protein] <=> 3-Oxododecanoyl-[acp] + CO2 + Acyl-carrier protein (R04963, EC 2.3.1.179). Catalysed by 3-oxoacyl-[acyl-carrier-protein] synthase II: MONBRDRAFT_34033.
* (3R)-3-Hydroxydodecanoyl-[acyl-carrier protein] <=> trans-Dodec-2-enoyl-[acp]. (3R)-3-Hydroxydodecanoyl-[acyl-carrier protein] <=> trans-Dodec-2-enoyl-[acp] + H2O (R04965, EC 4.2.1.-). Catalysed by 3-hydroxyacyl-thioester dehydratase, animal type: MONBRDRAFT_36649.
* trans-Dodec-2-enoyl-[acp] <=> Dodecanoyl-[acyl-carrier protein]. Dodecanoyl-[acyl-carrier protein] + NADP+ <=> trans-Dodec-2-enoyl-[acp] + NADPH + H+ (R04725, EC 1.3.1.-). Catalysed by mitochondrial enoyl-[acyl-carrier protein] reductase / trans-2-enoyl-CoA reductase: MONBRDRAFT_1704.
* Dodecanoyl-[acyl-carrier protein] + Malonyl-[acyl-carrier protein] <=> 3-Oxotetradecanoyl-[acp]. Dodecanoyl-[acyl-carrier protein] + Malonyl-[acyl-carrier protein] <=> 3-Oxotetradecanoyl-[acp] + CO2 + Acyl-carrier protein (R04726, EC 2.3.1.179). Catalysed by 3-oxoacyl-[acyl-carrier-protein] synthase II: MONBRDRAFT_34033.
* (3R)-3-Hydroxytetradecanoyl-[acyl-carrier protein] <=> trans-Tetradec-2-enoyl-[acp]. (3R)-3-Hydroxytetradecanoyl-[acyl-carrier protein] <=> trans-Tetradec-2-enoyl-[acp] + H2O (R04568, EC 4.2.1.-). Catalysed by 3-hydroxyacyl-thioester dehydratase, animal type: MONBRDRAFT_36649.
* trans-Tetradec-2-enoyl-[acp] <=> Tetradecanoyl-[acp]. Tetradecanoyl-[acp] + NADP+ <=> trans-Tetradec-2-enoyl-[acp] + NADPH + H+ (R04967, EC 1.3.1.-). Catalysed by mitochondrial enoyl-[acyl-carrier protein] reductase / trans-2-enoyl-CoA reductase: MONBRDRAFT_1704.
* Tetradecanoyl-[acp] + Malonyl-[acyl-carrier protein] <=> 3-Oxohexadecanoyl-[acp]. Tetradecanoyl-[acp] + Malonyl-[acyl-carrier protein] <=> 3-Oxohexadecanoyl-[acp] + CO2 + Acyl-carrier protein (R04968, EC 2.3.1.179). Catalysed by 3-oxoacyl-[acyl-carrier-protein] synthase II: MONBRDRAFT_34033.
* (3R)-3-Hydroxypalmitoyl-[acyl-carrier protein] <=> trans-Hexadec-2-enoyl-[acp]. (3R)-3-Hydroxypalmitoyl-[acyl-carrier protein] <=> trans-Hexadec-2-enoyl-[acp] + H2O (R04544, EC 4.2.1.-). Catalysed by 3-hydroxyacyl-thioester dehydratase, animal type: MONBRDRAFT_36649.
* trans-Hexadec-2-enoyl-[acp] <=> Hexadecanoyl-[acp]. Hexadecanoyl-[acp] + NADP+ <=> trans-Hexadec-2-enoyl-[acp] + NADPH + H+ (R04970, EC 1.3.1.-). Catalysed by mitochondrial enoyl-[acyl-carrier protein] reductase / trans-2-enoyl-CoA reductase: MONBRDRAFT_1704.
* (24E)-3alpha,7alpha,12alpha-Trihydroxy-5beta-cholest-24-enoyl-CoA <=> (24R,25R)-3alpha,7alpha,12alpha,24-Tetrahydroxy-5beta-cholestanoyl-CoA. (24R,25R)-3alpha,7alpha,12alpha,24-Tetrahydroxy-5beta-cholestanoyl-CoA <=> (24E)-3alpha,7alpha,12alpha-Trihydroxy-5beta-cholest-24-enoyl-CoA + H2O (R04813, EC 4.2.1.107). Catalysed by (3R)-3-hydroxyacyl-CoA dehydrogenase / 3a,7a,12a-trihydroxy-5b-cholest-24-enoyl-CoA hydratase / enoyl-CoA hydratase 2: MONBRDRAFT_23152.
* (24R,25R)-3alpha,7alpha,12alpha,24-Tetrahydroxy-5beta-cholestanoyl-CoA <=> 3alpha,7alpha,12alpha-Trihydroxy-5beta-24-oxocholestanoyl-CoA. (24R,25R)-3alpha,7alpha,12alpha,24-Tetrahydroxy-5beta-cholestanoyl-CoA + NAD+ <=> 3alpha,7alpha,12alpha-Trihydroxy-5beta-24-oxocholestanoyl-CoA + NADH + H+ (R04812, EC 1.1.1.-). Catalysed by (3R)-3-hydroxyacyl-CoA dehydrogenase / 3a,7a,12a-trihydroxy-5b-cholest-24-enoyl-CoA hydratase / enoyl-CoA hydratase 2: MONBRDRAFT_23152.
* (24E)-3alpha,7alpha-Dihydroxy-5beta-cholest-24-enoyl-CoA <=> (24R,25R)-3alpha,7alpha,24-Trihydroxy-5beta-cholestanoyl-CoA. (24E)-3alpha,7alpha-Dihydroxy-5beta-cholest-24-enoyl-CoA + H2O <=> (24R,25R)-3alpha,7alpha,24-Trihydroxy-5beta-cholestanoyl-CoA (R04809, EC 4.2.1.107). Catalysed by (3R)-3-hydroxyacyl-CoA dehydrogenase / 3a,7a,12a-trihydroxy-5b-cholest-24-enoyl-CoA hydratase / enoyl-CoA hydratase 2: MONBRDRAFT_23152.
* (24R,25R)-3alpha,7alpha,24-Trihydroxy-5beta-cholestanoyl-CoA <=> 3alpha,7alpha-Dihydroxy-5beta-24-oxocholestanoyl-CoA. (24R,25R)-3alpha,7alpha,24-Trihydroxy-5beta-cholestanoyl-CoA + NAD+ <=> 3alpha,7alpha-Dihydroxy-5beta-24-oxocholestanoyl-CoA + NADH + H+ (R04810, EC 1.1.1.-). Catalysed by (3R)-3-hydroxyacyl-CoA dehydrogenase / 3a,7a,12a-trihydroxy-5b-cholest-24-enoyl-CoA hydratase / enoyl-CoA hydratase 2: MONBRDRAFT_23152.
* Cycloartenol <=> 24-Methylidenecycloartanol. Cycloartenol + S-Adenosyl-L-methionine <=> 24-Methylidenecycloartanol + S-Adenosyl-L-homocysteine (R07481, EC 2.1.1.41). Catalysed by sterol 24-C-methyltransferase: MONBRDRAFT_33702.
* Obtusifoliol <=> 4alpha-Methyl-5alpha-ergosta-8,14,24(28)-trien-3beta-ol. Obtusifoliol + 3 [Reduced NADPH---hemoprotein reductase] + 3 Oxygen <=> 4alpha-Methyl-5alpha-ergosta-8,14,24(28)-trien-3beta-ol + Formate + 3 [Oxidized NADPH---hemoprotein reductase] + 4 H2O (R05731, EC 1.14.14.154). Catalysed by sterol 14alpha-demethylase: MONBRDRAFT_38433.
* Delta7-Avenasterol <=> 5-Dehydroavenasterol. Delta7-Avenasterol + 2 Ferrocytochrome b5 + Oxygen + 2 H+ <=> 5-Dehydroavenasterol + 2 Ferricytochrome b5 + 2 H2O (R07486, EC 1.14.19.20). Catalysed by Delta7-sterol 5-desaturase: MONBRDRAFT_24115, MONBRDRAFT_32318, MONBRDRAFT_39006.
* 5-Dehydroavenasterol <=> Isofucosterol (R07487, EC 1.3.1.21). Catalysed by 7-dehydrocholesterol reductase: MONBRDRAFT_26465.
* Isofucosterol <=> beta-Sitosterol. Isofucosterol + NADPH + H+ <=> beta-Sitosterol + NADP+ (R07488, EC 1.3.1.-). Catalysed by Delta24-sterol reductase: MONBRDRAFT_27834.
* Episterol <=> 5-Dehydroepisterol. Episterol + 2 Ferrocytochrome b5 + Oxygen + 2 H+ <=> 5-Dehydroepisterol + 2 Ferricytochrome b5 + 2 H2O (R07491, EC 1.14.19.20). Catalysed by Delta7-sterol 5-desaturase: MONBRDRAFT_24115, MONBRDRAFT_32318, MONBRDRAFT_39006.
* 5-Dehydroepisterol <=> 24-Methylenecholesterol (R07492, EC 1.3.1.21). Catalysed by 7-dehydrocholesterol reductase: MONBRDRAFT_26465.
* 24-Methylenecholesterol <=> Campesterol. 24-Methylenecholesterol + NADPH + H+ <=> Campesterol + NADP+ (R07493, EC 1.3.1.-). Catalysed by Delta24-sterol reductase: MONBRDRAFT_27834.
* (3S)-Citramalyl-CoA <=> Acetyl-CoA + Pyruvate (R00237, EC 4.1.3.25). Catalysed by (S)-citramalyl-CoA lyase: MONBRDRAFT_34754.
* Zymosterol <=> Fecosterol. S-Adenosyl-L-methionine + Zymosterol <=> S-Adenosyl-L-homocysteine + Fecosterol (R04427, EC 2.1.1.41). Catalysed by sterol 24-C-methyltransferase: MONBRDRAFT_33702.
* Ergosta-5,7,22,24(28)-tetraen-3beta-ol <=> Ergosterol. Ergosterol + NADP+ <=> Ergosta-5,7,22,24(28)-tetraen-3beta-ol + NADPH + H+ (R05641, EC 1.3.1.71). Catalysed by Delta24(24(1))-sterol reductase: MONBRDRAFT_37477.
* OPC8-CoA <=> trans-2-Enoyl-OPC8-CoA. OPC8-CoA + FAD <=> trans-2-Enoyl-OPC8-CoA + FADH2 (R07888, EC 1.3.3.6). Catalysed by acyl-CoA oxidase: MONBRDRAFT_29702.
* 3-Oxo-OPC8-CoA <=> OPC6-CoA. OPC6-CoA + Acetyl-CoA <=> CoA + 3-Oxo-OPC8-CoA (R07891, EC 2.3.1.16). Catalysed by acetyl-CoA acyltransferase 1: MONBRDRAFT_36727.
* OPC6-CoA <=> trans-2-Enoyl-OPC6-CoA. OPC6-CoA + FAD <=> trans-2-Enoyl-OPC6-CoA + FADH2 (R07892, EC 1.3.3.6). Catalysed by acyl-CoA oxidase: MONBRDRAFT_29702.
* 3-Oxo-OPC6-CoA <=> OPC4-CoA. OPC4-CoA + Acetyl-CoA <=> CoA + 3-Oxo-OPC6-CoA (R07895, EC 2.3.1.16). Catalysed by acetyl-CoA acyltransferase 1: MONBRDRAFT_36727.
* OPC4-CoA <=> trans-2-Enoyl-OPC4-CoA. OPC4-CoA + FAD <=> trans-2-Enoyl-OPC4-CoA + FADH2 (R07896, EC 1.3.3.6). Catalysed by acyl-CoA oxidase: MONBRDRAFT_29702.
* 3-Oxo-OPC4-CoA <=> (+)-7-Isojasmonic acid CoA. (+)-7-Isojasmonic acid CoA + Acetyl-CoA <=> CoA + 3-Oxo-OPC4-CoA (R07899, EC 2.3.1.16). Catalysed by acetyl-CoA acyltransferase 1: MONBRDRAFT_36727.
* Pyruvate <=> Oxaloacetate. ATP + Pyruvate + HCO3- <=> ADP + Orthophosphate + Oxaloacetate (R00344, EC 6.4.1.1). Catalysed by pyruvate carboxylase: MONBRDRAFT_10371.
* Citrate <=> Acetyl-CoA. ATP + Citrate + CoA <=> ADP + Orthophosphate + Acetyl-CoA + Oxaloacetate (R00352, EC 2.3.3.8). Catalysed by ATP citrate (pro-S)-lyase: MONBRDRAFT_35919.
* (2S)-Ethylmalonyl-CoA <=> (2R)-Ethylmalonyl-CoA (R09979, EC 5.1.99.1). Catalysed by methylmalonyl-CoA/ethylmalonyl-CoA epimerase: MONBRDRAFT_14532.
* 2-Oxoglutarate <=> L-Glutamate. L-Glutamate + NADP+ + H2O <=> 2-Oxoglutarate + Ammonia + NADPH + H+ (R00248, EC 1.4.1.3). Catalysed by glutamate dehydrogenase (NAD(P)+): MONBRDRAFT_33746.
* D-Erythrose 4-phosphate + Glycerone phosphate <=> Sedoheptulose 1,7-bisphosphate. Sedoheptulose 1,7-bisphosphate <=> Glycerone phosphate + D-Erythrose 4-phosphate (R01829, EC 4.1.2.13). Catalysed by fructose-bisphosphate aldolase, class II: MONBRDRAFT_39295.
* 7,8-Dihydroneopterin 3'-triphosphate <=> 7,8-Dihydroneopterin. 7,8-Dihydroneopterin 3'-triphosphate + 3 H2O <=> 7,8-Dihydroneopterin + 3 Orthophosphate (R04620, EC 3.1.3.1). Catalysed by alkaline phosphatase D: MONBRDRAFT_23508.
* Dihydropteroate <=> Dihydrofolate. ATP + Dihydropteroate + L-Glutamate <=> ADP + Orthophosphate + Dihydrofolate (R02237, EC 6.3.2.17). Catalysed by folylpolyglutamate synthase: MONBRDRAFT_28582.
* Dihydrofolate <=> Tetrahydrofolate. Tetrahydrofolate + NAD+ <=> Dihydrofolate + NADH + H+ (R00936, EC 1.5.1.3). Catalysed by dihydrofolate reductase: MONBRDRAFT_29079.

The pathway described above: Metabolic pathways - Monosiga brevicollis
KEGG pathway mbr01100
